AGORA 1.03 Clostridium sordellii ATCC 9714: Lysine metabolism
Organism: Clostridium sordellii ATCC 9714
9 reactions and 17 genes.

1. Lysine biosynthesis AAA pathway 2/AcetylCoA to Lysine (ACCOALYS2)
   N2-Acetyl-L-aminoadipyl-delta-phosphate + NADPH -> N2-Acetyl-L-aminoadipate semialdehyde + NADP+ + phosphate  (cytosol)
   Genes: g.209151.CDS.2838 or g.209151.CDS.2806

2. N-acetyl-L,L-diaminopimelate deacetylase (DAPDA), EC 3.5.1.47
   H2O + N6-Acetyl-LL-2,6-diaminoheptanedioate <-> LL-2,6-Diaminoheptanedioate + acetate  (cytosol)
   Genes: g.209151.CDS.5697 or g.209151.CDS.5803

3. L,L-diaminopimelate aminotransferase (26DAPLLAT)
   LL-2,6-Diaminoheptanedioate + 2-Oxoglutarate <-> L-glutamate(1-) + H2O + H+ + 2,3,4,5-Tetrahydrodipicolinate  (cytosol)
   Genes: g.209151.CDS.4973

4. diaminopimelate epimerase (DAPE), EC 5.1.1.7
   LL-2,6-Diaminoheptanedioate <-> meso-2,6-Diaminoheptanedioate  (cytosol)
   Genes: g.209151.CDS.1538

5. dihydrodipicolinate synthase (DHDPS)
   L-Aspartate 4-semialdehyde + pyruvate -> 2,3-Dihydrodipicolinate + 2 H2O + H+  (cytosol)
   Genes: g.209151.CDS.2672 or g.209151.CDS.2087

6. dihydrodipicolinate reductase (NADPH) (DHDPRy), EC 1.3.1.26
   2,3-Dihydrodipicolinate + H+ + NADPH -> NADP+ + 2,3,4,5-Tetrahydrodipicolinate  (cytosol)
   Genes: g.209151.CDS.1988 or g.209151.CDS.5645 or g.209151.CDS.5535

7. L-2-Amino-6-oxopimelate conversion to 2,3,4,5-Tetrahydrodipicolinate (spontaneous) (L2A6ODs)
   L-2-Amino-6-oxopimelate -> H2O + H+ + 2,3,4,5-Tetrahydrodipicolinate  (cytosol)
   Genes: unknown gene

8. Lysine 2,3-aminomutase (EC 5.4.3.2) (LYSAM)
   L-lysinium(1+) <-> (3S)-3,6-Diaminohexanoate  (cytosol)
   Genes: g.209151.CDS.3560 or g.209151.CDS.3092

9. lysine decarboxylase (LYSDC), EC 4.1.1.18
   H+ + L-lysinium(1+) -> 1,5-Diaminopentane + CO2  (cytosol)
   Genes: g.209151.CDS.4511 or g.209151.CDS.4998 or g.209151.CDS.4379 or g.209151.CDS.5344